carve_LBmedium_gram_Btheta (inestm28/BioinformaticsDissertation2022): Valine, leucine and isoleucine degradation
Organism: an organism or community that the file does not name
6 reactions and 4 genes.
The model file names no subsystems; reactions are grouped by the subsystem or pathway that their identifiers have in BiGG, VMH, KEGG or MetaCyc, so a group may be only a fragment of its pathway.

- Trans-2-Methylbut-2-enoyl-CoA + H2O -> (S)-3-Hydroxy-2-methylbutyryl-CoA in the cytosol. 2 Methylprop 2 enoyl CoA  2 Methylbut 2 enoyl CoA (EC 4.2.1.17), no gene assigned. Rhea 31119, 31120; KEGG R04204; MetaNetX MNXR97894.
- (S)-3-Hydroxy-2-methylbutyryl-CoA + Nicotinamide adenine dinucleotide <-> 2-Methyl-3-acetoacetyl-CoA + H+ + Nicotinamide adenine dinucleotide - reduced in the cytosol. 3 hydroxyacyl CoA dehydrogenase  2 Methylacetoacetyl CoA (EC 1.1.1.178, 1.1.1.35), encoded by WP_008762708.1. Rhea 13281, 13282; KEGG R04203; MetaNetX MNXR100550.
- 2-Methyl-3-acetoacetyl-CoA + Coenzyme A -> Acetyl-CoA + Propanoyl-CoA in the cytosol. 2-Methylacetyl-CoA thiolase (EC 2.3.1.16, 2.3.1.9), no gene assigned. Rhea 30719, 30720; KEGG R00927; MetaNetX MNXR95195.
- 4-Methyl-2-oxopentanoate + Coenzyme A + Nicotinamide adenine dinucleotide <-> CO2 + Isovaleryl-CoA + Nicotinamide adenine dinucleotide - reduced in the cytosol. 2-oxoisovalerate dehydrogenase (acylating; 4-methyl-2-oxopentaoate) (EC 1.2.1.25), encoded by WP_008766152.1 or WP_011108698.1 or (WP_008766152.1 and WP_008766153.1) or (WP_008766152.1 and WP_008766153.1 and WP_011108698.1). Rhea 25177, 25178; KEGG R01651; MetaNetX MNXR102172.
- 3-Methyl-2-oxobutanoate + Coenzyme A + Nicotinamide adenine dinucleotide -> CO2 + Isobutyryl-CoA + Nicotinamide adenine dinucleotide - reduced in the cytosol. 2-oxoisovalerate dehydrogenase (acylating; 3-methyl-2-oxobutanoate) (EC 1.2.1.25), encoded by WP_008766152.1 or WP_011108698.1 or (WP_008766152.1 and WP_008766153.1) or (WP_008766152.1 and WP_008766153.1 and WP_011108698.1). Rhea 13997, 13998; KEGG R01210; MetaNetX MNXR102173.
- (S)-3-Methyl-2-oxopentanoate + Coenzyme A + Nicotinamide adenine dinucleotide -> 2-Methylbutanoyl-CoA + CO2 + Nicotinamide adenine dinucleotide - reduced in the cytosol. 2-oxoisovalerate dehydrogenase (acylating; 3-methyl-2-oxopentanoate) (EC 1.2.1.25), encoded by WP_008766152.1 or WP_011108698.1 or (WP_008766152.1 and WP_008766153.1) or (WP_008766152.1 and WP_008766153.1 and WP_011108698.1). Rhea 30907, 30908; MetaNetX MNXR102174.

Genes: WP_008762708.1, WP_008766152.1, WP_011108698.1, WP_008766153.1